De Novo Triacylglycerol Biosynthesis TG(18:3(6Z,9Z,12Z)/22:0/22:2(13Z,16Z)) (SMP0075778, PW076794)

Organism: Bos taurus
Category: Metabolite Pathway / Metabolic
Propagated by homology from SMP0024481

Summary:
A triglyceride (TG, triacylglycerol, TAG, or triacylglyceride) is an ester derived from glycerol and three fatty acids. Triglycerides are the main constituents of body fat in humans and other animals, as well as vegetable fat. They are also present in the blood to enable the bidirectional transference of adipose fat and blood glucose from the liver, and are a major component of human skin oils (Wikipedia). De novo biosynthesis of triglycerides is also known as the phosphatidic acid pathway, and it is mainly associated with the liver and adipose tissue. All membrane-localized enzymes are coloured dark green in the image. First, dihydroxyacetone phosphate (or glycerone phosphate) from glycolysis is used by the cytosolic enzyme glycerol-3-phosphate dehydrogenase [NAD(+)] to synthesize sn-glycerol 3-phosphate. Second, the mitochondrial outer membrane enzyme glycerol-3-phosphate acyltransferase esterifies an acyl-group to the sn-1 position of sn-glycerol 3-phosphate to form 1-acyl-sn-glycerol 3-phosphate (lysophosphatidic acid or LPA). The next three steps are localized to the endoplasmic reticulum membrane. The enzyme 1-acyl-sn-glycerol-3-phosphate acyltransferase converts LPA into phosphatidic acid (1,2-diacyl-sn-glycerol 3-phosphate) by esterifying an acyl-group to the sn-2 position of the glycerol backbone. Next, magnesium-dependent phosphatidate phosphatase catalyzes the conversion of phosphatidic acid into diacylglycerol. Last, the enzyme diacylglycerol O-acyltransferase synthesizes triacylglycerol from diacylglycerol and a fatty acyl-CoA.

Proteins:
Glycerol-3-phosphate dehydrogenase [NAD(+)], cytoplasmic (GPD1, Q5EA88); Dihydroxyacetone phosphate acyltransferase (GNPAT, A4IF87); Lipin 1 (LPIN1, E1BPE8); Diacylglycerol O-acyltransferase 1 (DGAT1, Q8MK44); 1-acyl-sn-glycerol-3-phosphate acyltransferase alpha (AGPAT1, Q95JH2)

Metabolites:
Coenzyme A; DG(18:3(6Z,9Z,12Z)/22:0/0:0); Dihydroxyacetone phosphate; Docosadienoyl-CoA; Docosanoyl-CoA; Glycerol 3-phosphate; Hydrogen Ion; LPA(18:3(6Z,9Z,12Z)/0:0); NAD; NADH; PA(18:3(6Z,9Z,12Z)/22:0); Phosphate; TG(18:3(6Z,9Z,12Z)/22:0/22:2(13Z,16Z)); Water; gamma-Linolenoyl-CoA

Steps:
1. NADH + Dihydroxyacetone phosphate + Hydrogen Ion => NAD + Glycerol 3-phosphate; catalyst: Glycerol-3-phosphate dehydrogenase [NAD(+)], cytoplasmic (GPD1)
2. gamma-Linolenoyl-CoA + Glycerol 3-phosphate => Coenzyme A + LPA(18:3(6Z,9Z,12Z)/0:0); catalyst: Dihydroxyacetone phosphate acyltransferase (GNPAT)
3. Transport: LPA(18:3(6Z,9Z,12Z)/0:0) [Mitochondrial Outer Membrane] => LPA(18:3(6Z,9Z,12Z)/0:0) [Endoplasmic Reticulum Membrane]
4. LPA(18:3(6Z,9Z,12Z)/0:0) + Docosanoyl-CoA => Coenzyme A + PA(18:3(6Z,9Z,12Z)/22:0); catalyst: 1-acyl-sn-glycerol-3-phosphate acyltransferase alpha (AGPAT1)
5. Water + PA(18:3(6Z,9Z,12Z)/22:0) => DG(18:3(6Z,9Z,12Z)/22:0/0:0) + Phosphate; catalyst: Lipin 1 (LPIN1)
6. DG(18:3(6Z,9Z,12Z)/22:0/0:0) + Docosadienoyl-CoA => Coenzyme A + TG(18:3(6Z,9Z,12Z)/22:0/22:2(13Z,16Z)); catalyst: Diacylglycerol O-acyltransferase 1 (DGAT1)

Linked pathways:
Glycolysis via Dihydroxyacetone phosphate

References:
PMID 8944226, PMID 16305752, PMID 11860120, PMID 19393038, PMID 11827942, PMID 12077321